TRANSPORT, EXTRACELLULAR in an organism or community that the file does not name (part 6 of 6)
Subsystem of reduced_model_S8 (LewisLabUCSD/iCHO3K), a genome-scale metabolic model of an organism or community that the file does not name. It holds 940 reactions and 208 genes.

801. Transport of 7Z, 10Z-Hexadecadienoic Acid into Extracellular Space
   atp c10h12n5o13p3 [cytosol] + h2o [cytosol] + 7z,10z-hexadecadienoic acid [cytosol] -> H+ [cytosol] + phosphate [cytosol] + adp c10h12n5o10p2 [cytosol] + 7z,10z-hexadecadienoic acid [extracellular space]

802. Thymidine Transport in via Proton Symport Reversible
   H+ [extracellular space] + thymidine c10h14n2o5 [extracellular space] <-> H+ [cytosol] + thymidine c10h14n2o5 [cytosol]
   Genes: LOC100758335

803. thymd transport
   thymidine c10h14n2o5 [extracellular space] <-> thymidine c10h14n2o5 [cytosol]
   Genes: Slc29a2 or LOC100754792

804. Thiamine transport in via proton antiport
   H+ [cytosol] + thiamin [extracellular space] <-> H+ [extracellular space] + thiamin [cytosol]
   Genes: LOC100757463 or Slc19a2

805. thymine reversible transport via facilated diffusion
   thymine c5h6n2o2 [extracellular space] <-> thymine c5h6n2o2 [cytosol]
   Genes: Slc29a2 or LOC100754792

806. xenobiotic transport
   tolbutamide c [extracellular space] <-> tolbutamide c [cytosol]
   Genes: Abcb1

807. uracil transport via facilated diffusion
   uracil [extracellular space] <-> uracil [cytosol]
   Genes: Slc29a2 or LOC100754792

808. Urea transport via facilitate diffusion
   urea ch4n2o [extracellular space] <-> urea ch4n2o [cytosol]
   Genes: LOC100773795 or LOC100774089 or Slc5a5 or Slc5a1 or Aqp8 or Aqp9 or Aqp10 or Aqp7 or Aqp3 or LOC113833667

809. urea, water cotransport
   h2o [extracellular space] + urea ch4n2o [extracellular space] <-> h2o [cytosol] + urea ch4n2o [cytosol]
   Genes: Slc5a1

810. uridine facilated transport in cytosol
   uridine [extracellular space] <-> uridine [cytosol]
   Genes: Slc29a2 or LOC100754792

811. uridine transport in via sodium symport (1:2)
   2 sodium [extracellular space] + uridine [extracellular space] -> 2 sodium [cytosol] + uridine [cytosol]
   Genes: LOC100758335

812. Vitamin D3 uptake
   calciol; (+)-vitamin d3 [extracellular space] -> calciol; (+)-vitamin d3 [cytosol]
   Genes: Got2 or Cd36

813. Transport of 5Beta-Cholestane-3Alpha, 7Alpha, 26-Triol, Active Transport
   atp c10h12n5o13p3 [cytosol] + h2o [cytosol] + 3alpha,7alpha,26-trihydroxy-5beta-cholestane [cytosol] -> H+ [cytosol] + phosphate [cytosol] + adp c10h12n5o10p2 [cytosol] + 5beta-cholestane-3alpha,7alpha,26-triol [extracellular space]
   Genes: Abcb11 or Abcc3 or Abcc2

814. Transport of 1-Gamma-Linolenoyl-Cholesterol, Cholesterol-Ester (18:3, Delta 6, 9, 12)
   1-gamma-linolenoyl-cholesterol, cholesterol-ester (18:3, delta 6, 9, 12) [extracellular space] <-> 1-gamma-linolenoyl-cholesterol, cholesterol-ester (18:3, delta 6, 9, 12) [cytosol]

815. Transport of 1-Timnodnoyl-Cholesterol, Cholesterol-Ester (20:5, Delta 5, 8, 11, 14, 17)
   1-timnodnoyl-cholesterol, cholesterol-ester (20:5, delta 5,8,11,14,17) [extracellular space] <-> 1-timnodnoyl-cholesterol, cholesterol-ester (20:5, delta 5,8,11,14,17) [cytosol]

816. Transport of Cholesteryl Docosahexanoate, Cholesterol-Ester (22:6, Delta 4, 7, 10, 13, 16, 19)
   cholesteryl docosahexanoate, cholesterol-ester (22:6, delta 4,7,10,13,16,19) [extracellular space] <-> cholesteryl docosahexanoate, cholesterol-ester (22:6, delta 4,7,10,13,16,19) [cytosol]

817. cholesterol ester transporter
   cholesterol ester [extracellular space] <-> cholesterol ester [cytosol]

818. ApoA1 vesicular transport
   apoa1 [cytosol] <-> apoa1 [extracellular space]

819. ATP-binding Cassette (ABC) TCDB:3.A.1.208.9
   h2o [endoplasmic reticulum] + atp c10h12n5o13p3 [endoplasmic reticulum] + bilirubin beta-diglucuronide [endoplasmic reticulum] -> H+ [endoplasmic reticulum] + adp c10h12n5o10p2 [endoplasmic reticulum] + phosphate [endoplasmic reticulum] + bilirubin beta-diglucuronide [extracellular space]
   Genes: Abcc3

820. Vesicular transport
   h2o [peroxisome] + atp c10h12n5o13p3 [peroxisome] + taurochenodeoxycholate [peroxisome] -> H+ [peroxisome] + adp c10h12n5o10p2 [peroxisome] + phosphate [peroxisome] + taurochenodeoxycholate [extracellular space]

821. Glycoside-Pentoside-Hexuronide (GPH):Cation Symporter TCDB:2.A.28.1.1
   2 sodium [extracellular space] + taurochenodeoxycholate [extracellular space] -> 2 sodium [cytosol] + taurochenodeoxycholate [cytosol]
   Genes: Slc10a1

822. Tcdb:2.A.47.1.9 Tcdb:2.A.29.7.2
   sodium [extracellular space] + citrate [extracellular space] -> citrate [cytosol] + sodium [cytosol]
   Genes: Slc25a1 or Slc13a5

823. ATP-binding Cassette (ABC) TCDB:3.A.1.211.1
   atp c10h12n5o13p3 [cytosol] + h2o [cytosol] + arachidonic acid [cytosol] -> H+ [cytosol] + phosphate [cytosol] + adp c10h12n5o10p2 [cytosol] + arachidonic acid [extracellular space]
   Genes: Abca1

824. Arachidonate (N-C18:1) Transport by FATP
   atp c10h12n5o13p3 [cytosol] + CoA [cytosol] + arachidonic acid [extracellular space] -> amp c10h12n5o7p [cytosol] + diphosphate [cytosol] + c20:4-coa [cytosol]
   Genes: Slc27a1 or Slc27a4 or Cd36

825. ATP-binding Cassette (ABC) TCDB:3.A.1.211.1
   atp c10h12n5o13p3 [cytosol] + h2o [cytosol] + gm4-pool [cytosol] -> H+ [cytosol] + phosphate [cytosol] + adp c10h12n5o10p2 [cytosol] + gm4-pool [extracellular space]
   Genes: Abca1

826. ATP-binding Cassette (ABC) TCDB:3.A.1.208.15
   atp c10h12n5o13p3 [cytosol] + h2o [cytosol] + reduced glutathione [cytosol] -> H+ [cytosol] + phosphate [cytosol] + adp c10h12n5o10p2 [cytosol] + reduced glutathione [extracellular space]
   Genes: Abcc5

827. ATP-binding Cassette (ABC) TCDB:3.A.1.208.15
   atp c10h12n5o13p3 [cytosol] + h2o [cytosol] + glutathionyl-leuc4 [cytosol] -> H+ [cytosol] + phosphate [cytosol] + adp c10h12n5o10p2 [cytosol] + glutathionyl-leuc4 [extracellular space]
   Genes: Abcc5

828. ATP-binding Cassette (ABC) TCDB:3.A.1.208.15
   atp c10h12n5o13p3 [cytosol] + h2o [cytosol] + s-glutathionyl-2-4-dinitrobenzene [cytosol] -> H+ [cytosol] + phosphate [cytosol] + adp c10h12n5o10p2 [cytosol] + s-glutathionyl-2-4-dinitrobenzene [extracellular space]
   Genes: Abcc5

829. ATP-binding Cassette (ABC) TCDB:3.A.1.208.15
   atp c10h12n5o13p3 [cytosol] + h2o [cytosol] + s-glutathionyl-ethacrynic-acid [cytosol] -> H+ [cytosol] + phosphate [cytosol] + adp c10h12n5o10p2 [cytosol] + s-glutathionyl-ethacrynic-acid [extracellular space]
   Genes: Abcc5

830. ATP-binding Cassette (ABC) TCDB:3.A.1.208.7
   atp c10h12n5o13p3 [cytosol] + h2o [cytosol] + urate c5h4n4o3 [cytosol] -> H+ [cytosol] + phosphate [cytosol] + adp c10h12n5o10p2 [cytosol] + urate c5h4n4o3 [extracellular space]
   Genes: Abcc4

831. Neurotransmitter:Sodium Symporter (Nss) Tcdb:2.A.22.3.3
   taurine c2h7no3s [extracellular space] + sodium [extracellular space] + chloride [extracellular space] -> sodium [cytosol] + chloride [cytosol] + taurine c2h7no3s [cytosol]
   Genes: Slc6a6

832. Organic anion transporter 5 Utilized transport
   leukotriene c4 er [extracellular space] <-> leukotriene c4 er [cytosol]
   Genes: LOC100758921

833. Formation of Glycerol-3-Phosphate
   glycerol 2-phosphate <-> glycerol 3-phosphate  (cytosol)

834. HMR 8023
   peptidyl-l-lysine [cytosol] <-> peptidyl-l-lysine [extracellular space]

835. Transport of 7, 10, 13-Hexadecatrienoic Acid into Extracellular Space
   atp c10h12n5o13p3 [cytosol] + h2o [cytosol] + (z,z,z)-7,10,13-hexadecatrienoic acid [cytosol] -> H+ [cytosol] + phosphate [cytosol] + adp c10h12n5o10p2 [cytosol] + (z,z,z)-7,10,13-hexadecatrienoic acid [extracellular space]

836. Transport of Trans-Delta-2-Heptadecanoic Acid, Extracellular
   atp c10h12n5o13p3 [cytosol] + h2o [cytosol] + trans-delta-2-heptadecanoic acid [cytosol] -> H+ [cytosol] + phosphate [cytosol] + adp c10h12n5o10p2 [cytosol] + trans-delta-2-heptadecanoic acid [extracellular space]

837. Transport of Trans, Cis, Cis-2, 11, 14-Eicosatrienoic Acid
   atp c10h12n5o13p3 [cytosol] + h2o [cytosol] + trans,cis,cis-2,11,14-eicosatrienoic acid [cytosol] -> H+ [cytosol] + phosphate [cytosol] + adp c10h12n5o10p2 [cytosol] + trans,cis,cis-2,11,14-eicosatrienoic acid [extracellular space]

838. Ganglioside Ga1 (Asialo Gm1) Endocytosis
   gibberellin a1(1-) [extracellular space] -> gibberellin a1(1-) [lysosome]

839. 12-Dehydrocholic acid ABC bile acid transporter
   atp c10h12n5o13p3 [cytosol] + h2o [cytosol] + 12-dehydrocholic acid; 12-oxodeoxycholic acid; 12oxo-3alpha,7alpha-dihydroxy-5beta-cholan-24-oic acid [cytosol] -> H+ [cytosol] + phosphate [cytosol] + adp c10h12n5o10p2 [cytosol] + 12-dehydrocholic acid; 12-oxodeoxycholic acid; 12oxo-3alpha,7alpha-dihydroxy-5beta-cholan-24-oic acid [extracellular space]
   Genes: Abcc3 or Abcb11 or Abcc2 or Abcc4

840. 12-Dehydrocholic acid transport via sodium cotransport
   12-dehydrocholic acid; 12-oxodeoxycholic acid; 12oxo-3alpha,7alpha-dihydroxy-5beta-cholan-24-oic acid [extracellular space] + 2 sodium [extracellular space] -> 12-dehydrocholic acid; 12-oxodeoxycholic acid; 12oxo-3alpha,7alpha-dihydroxy-5beta-cholan-24-oic acid [cytosol] + 2 sodium [cytosol]
   Genes: Slc10a1 or Slc10a2

841. 3-Dehydrochenodeoxycholic acid ABC bile acid transporter
   atp c10h12n5o13p3 [cytosol] + h2o [cytosol] + 3-dehydrochenodeoxychollyc acid; 7oxo-3alpha-hydroxy-5beta-cholan-24-oic acid [cytosol] -> H+ [cytosol] + phosphate [cytosol] + adp c10h12n5o10p2 [cytosol] + 3-dehydrochenodeoxychollyc acid; 7oxo-3alpha-hydroxy-5beta-cholan-24-oic acid [extracellular space]
   Genes: Abcc3 or Abcb11 or Abcc2 or Abcc4

842. 3-Dehydrochenodeoxycholic acid transport via sodium cotransport
   2 sodium [extracellular space] + 3-dehydrochenodeoxychollyc acid; 7oxo-3alpha-hydroxy-5beta-cholan-24-oic acid [extracellular space] -> 2 sodium [cytosol] + 3-dehydrochenodeoxychollyc acid; 7oxo-3alpha-hydroxy-5beta-cholan-24-oic acid [cytosol]
   Genes: Slc10a1 or Slc10a2

843. 3-Dehydrocholic acid  ABC bile acid transporter
   atp c10h12n5o13p3 [cytosol] + h2o [cytosol] + 3-dehydrocholic acid; 3oxo-7alpha,12alpha-dihydroxy-5beta-cholan-24-oic acid [cytosol] -> H+ [cytosol] + phosphate [cytosol] + adp c10h12n5o10p2 [cytosol] + 3-dehydrocholic acid; 3oxo-7alpha,12alpha-dihydroxy-5beta-cholan-24-oic acid [extracellular space]
   Genes: Abcc3 or Abcb11 or Abcc2 or Abcc4

844. 3-Dehydrocholic acid  transport via sodium cotransport
   2 sodium [extracellular space] + 3-dehydrocholic acid; 3oxo-7alpha,12alpha-dihydroxy-5beta-cholan-24-oic acid [extracellular space] -> 2 sodium [cytosol] + 3-dehydrocholic acid; 3oxo-7alpha,12alpha-dihydroxy-5beta-cholan-24-oic acid [cytosol]
   Genes: Slc10a1 or Slc10a2

845. 5-formyltetrahydrofolate transport via anion exchange
   5-formyltetrahydrofolate [extracellular space] + hydroxide ion ho [cytosol] <-> 5-formyltetrahydrofolate [cytosol] + hydroxide ion ho [extracellular space]
   Genes: Slc19a1

846. 5-methyltetrahydrofolate transport via anion exchange
   hydroxide ion ho [cytosol] + 5-methyltetrahydrofolate [extracellular space] <-> 5-methyltetrahydrofolate [cytosol] + hydroxide ion ho [extracellular space]
   Genes: Slc19a1

847. folate transport via anion exchange
   hydroxide ion ho [cytosol] + folate [extracellular space] <-> hydroxide ion ho [extracellular space] + folate [cytosol]
   Genes: Slc19a1

848. Folate Transport by ABCa11
   atp c10h12n5o13p3 [cytosol] + h2o [cytosol] + folate [cytosol] -> H+ [cytosol] + phosphate [cytosol] + adp c10h12n5o10p2 [cytosol] + folate [extracellular space]
   Genes: Abcc1 or Abcc2 or Abcb4 or Abcc4 or Abcc5 or Abcg2

849. tetrahydrofolate transport via anion exchange
   hydroxide ion ho [cytosol] + 5,6,7,8-tetrahydrofolate [extracellular space] <-> 5,6,7,8-tetrahydrofolate [cytosol] + hydroxide ion ho [extracellular space]
   Genes: Slc19a1

850. Thiamine monophosphate transport in via anion antiport
   hydroxide ion ho [cytosol] + thiamin monophosphate [extracellular space] <-> hydroxide ion ho [extracellular space] + thiamin monophosphate [cytosol]
   Genes: Slc19a2 or LOC100757463 or Slc19a1

851. Thiamine triphosphate transport in via anion antiport
   3 hydroxide ion ho [extracellular space] + thiamin triphosphate c12h16n4o10p3s [cytosol] -> 3 hydroxide ion ho [cytosol] + thiamin triphosphate c12h16n4o10p3s [extracellular space]
   Genes: Slc19a2 or LOC100757463 or Slc19a1

852. 7-Dehydrochenodeoxycholic acid ABC bile acid transporter
   atp c10h12n5o13p3 [cytosol] + h2o [cytosol] + 7-dehydrochenodeoxycholic acid; 7oxo-3alpha-hydroxy-5beta-cholan-24-oic acid [cytosol] -> H+ [cytosol] + phosphate [cytosol] + adp c10h12n5o10p2 [cytosol] + 7-dehydrochenodeoxycholic acid; 7oxo-3alpha-hydroxy-5beta-cholan-24-oic acid [extracellular space]
   Genes: Abcc3 or Abcb11 or Abcc2 or Abcc4

853. 7-Dehydrochenodeoxycholic acid transport via sodium cotransport
   2 sodium [extracellular space] + 7-dehydrochenodeoxycholic acid; 7oxo-3alpha-hydroxy-5beta-cholan-24-oic acid [extracellular space] -> 2 sodium [cytosol] + 7-dehydrochenodeoxycholic acid; 7oxo-3alpha-hydroxy-5beta-cholan-24-oic acid [cytosol]
   Genes: Slc10a1 or Slc10a2

854. 7-Dehydrocholic acid ABC bile acid transporter
   atp c10h12n5o13p3 [cytosol] + h2o [cytosol] + 7-dehydrocholic acid; 7-oxodeoxycholic acid; 7oxo-3alpha,12alpha-dihydroxy-5beta-cholan-24-oic acid [cytosol] -> H+ [cytosol] + phosphate [cytosol] + adp c10h12n5o10p2 [cytosol] + 7-dehydrocholic acid; 7-oxodeoxycholic acid; 7oxo-3alpha,12alpha-dihydroxy-5beta-cholan-24-oic acid [extracellular space]
   Genes: Abcc3 or Abcb11 or Abcc2 or Abcc4

855. 7-Dehydrocholic acid transport via sodium cotransport
   2 sodium [extracellular space] + 7-dehydrocholic acid; 7-oxodeoxycholic acid; 7oxo-3alpha,12alpha-dihydroxy-5beta-cholan-24-oic acid [extracellular space] -> 2 sodium [cytosol] + 7-dehydrocholic acid; 7-oxodeoxycholic acid; 7oxo-3alpha,12alpha-dihydroxy-5beta-cholan-24-oic acid [cytosol]
   Genes: Slc10a1 or Slc10a2

856. calcium (Ca+2) transport out via proton antiport (periplasm)
   H+ [extracellular space] + calcium [cytosol] -> H+ [cytosol] + calcium [extracellular space]
   Genes: Letm1

857. Na+/Ca2+-NH4+ exchange
   ammonium [extracellular space] + 4 sodium [cytosol] + calcium [extracellular space] <-> ammonium [cytosol] + 4 sodium [extracellular space] + calcium [cytosol]
   Genes: Slc24a1 or Slc24a2 or Slc24a3 or Slc24a4 or Slc24a5

858. Ca ATPase
   atp c10h12n5o13p3 [cytosol] + h2o [cytosol] + 2 calcium [cytosol] -> phosphate [cytosol] + H+ [extracellular space] + adp c10h12n5o10p2 [cytosol] + 2 calcium [extracellular space]
   Genes: Atp2b2 or Atp2b4 or Atp2b1 or Atp2b3

859. Coprostanol ABC bile acid transporter
   atp c10h12n5o13p3 [cytosol] + h2o [cytosol] + coprostanol [cytosol] -> H+ [cytosol] + phosphate [cytosol] + adp c10h12n5o10p2 [cytosol] + coprostanol [extracellular space]
   Genes: Abcc3 or Abcb11 or Abcc2 or Abcc4

860. Coprostanol transport via sodium cotransport
   2 sodium [extracellular space] + coprostanol [extracellular space] -> 2 sodium [cytosol] + coprostanol [cytosol]
   Genes: Slc10a1 or Slc10a2

861. Creatine transport (sodium symport) (2:1)
   2 sodium [extracellular space] + creatine cytosol [extracellular space] <-> creatine cytosol [cytosol] + 2 sodium [cytosol]
   Genes: Slc6a8

862. Neurotransmitter:Sodium Symporter (NSS) TCDB:2.A.22.3.4
   creatine cytosol [cytosol] <-> creatine cytosol [extracellular space]
   Genes: Slc6a8

863. Copper transport (uniport)
   copper [extracellular space] -> copper [cytosol]
   Genes: Slc31a2 or Slc31a1

864. Copper ATPase, golgi
   atp c10h12n5o13p3 [cytosol] + h2o [cytosol] + copper [cytosol] -> phosphate [cytosol] + H+ [extracellular space] + adp c10h12n5o10p2 [cytosol] + copper [extracellular space]
   Genes: Atp7a or Atp7b

865. Dopa Transport by Ent4
   H+ [extracellular space] + dopaminium(1+) [extracellular space] <-> H+ [cytosol] + dopaminium(1+) [cytosol]
   Genes: Slc29a3 or Slc29a4

866. Dopamine secretion via secretory vesicle (ATP driven)
   2 atp c10h12n5o13p3 [cytosol] + 2 h2o [cytosol] + 3 dopaminium(1+) [cytosol] -> 2 H+ [cytosol] + 2 phosphate [cytosol] + 2 adp c10h12n5o10p2 [cytosol] + 3 dopaminium(1+) [extracellular space]
   Genes: Slc18a1 or Slc18a2

867. fatty acid transport via diffusion
   eicosatetranoic acid [extracellular space] <-> eicosatetranoic acid [cytosol]
   Genes: Slc27a1 or Slc27a2 or Slc27a3 or Slc27a4 or Slc27a5 or Slc27a6

868. HMR 0359
   atp c10h12n5o13p3 [cytosol] + h2o [cytosol] + eicosatetranoic acid [cytosol] -> H+ [cytosol] + phosphate [cytosol] + adp c10h12n5o10p2 [cytosol] + eicosatetranoic acid [extracellular space]
   Genes: Abca1

869. fatty acid transport via diffusion
   elaidic acid [extracellular space] <-> elaidic acid [cytosol]
   Genes: Slc27a1 or Slc27a2 or Slc27a3 or Slc27a4 or Slc27a5 or Slc27a6

870. ATP-binding Cassette (ABC) TCDB:3.A.1.211.1
   atp c10h12n5o13p3 [cytosol] + h2o [cytosol] + elaidic acid [cytosol] -> H+ [cytosol] + phosphate [cytosol] + adp c10h12n5o10p2 [cytosol] + elaidic acid [extracellular space]
   Genes: Abca1

871. fatty acid electroneutral transport
   sodium [cytosol] + nervonic acid [cytosol] <-> sodium [extracellular space] + nervonic acid [extracellular space]
   Genes: Slc27a3 or Slc27a4 or Slc27a1 or Slc27a2 or Slc27a5 or Slc27a6

872. Transport of 15-Tetracosenoate, Diffusion
   atp c10h12n5o13p3 [cytosol] + h2o [cytosol] + nervonic acid [extracellular space] -> H+ [cytosol] + phosphate [cytosol] + adp c10h12n5o10p2 [cytosol] + nervonic acid [cytosol]
   Genes: Slc27a1 or Slc27a2 or Slc27a3 or Slc27a4 or Slc27a5 or Slc27a6

873. Transport of Bile Acid, Sulfochenodeoxycholate, Active Transport
   atp c10h12n5o13p3 [cytosol] + h2o [cytosol] + sulfochenodeoxycholate [cytosol] -> H+ [cytosol] + phosphate [cytosol] + adp c10h12n5o10p2 [cytosol] + sulfochenodeoxycholate [extracellular space]
   Genes: Abcc3 or Abcc4 or Abcc2 or Abcg2

874. Glycoside-Pentoside-Hexuronide (GPH):Cation Symporter TCDB:2.A.28.1.1
   2 sodium [extracellular space] + sulfochenodeoxycholate [extracellular space] -> 2 sodium [cytosol] + sulfochenodeoxycholate [cytosol]
   Genes: Slc10a1

875. HMR 0191
   tridecanoic acid [extracellular space] <-> tridecanoic acid [cytosol]
   Genes: Slc27a6 or Fabp3 or Slc27a1 or Cd36 or Slc27a3 or LOC100754451 or Fabp1 or Fabp7 or Fabp5 or Slc27a4 or Fabp6 or Fabp4 or Fabp12 or Fabp9

876. HMR 0194
   atp c10h12n5o13p3 [cytosol] + h2o [cytosol] + tridecanoic acid [cytosol] -> H+ [cytosol] + phosphate [cytosol] + adp c10h12n5o10p2 [cytosol] + tridecanoic acid [extracellular space]
   Genes: Abca1

877. HMR 0203
   7z-tetradecenoic acid [extracellular space] <-> 7z-tetradecenoic acid [cytosol]
   Genes: Slc27a6 or Fabp3 or Slc27a1 or Cd36 or Slc27a3 or LOC100754451 or Fabp1 or Fabp7 or Fabp5 or Slc27a4 or Fabp6 or Fabp4 or Fabp12 or Fabp9

878. HMR 0207
   atp c10h12n5o13p3 [cytosol] + h2o [cytosol] + 7z-tetradecenoic acid [cytosol] -> H+ [cytosol] + phosphate [cytosol] + adp c10h12n5o10p2 [cytosol] + 7z-tetradecenoic acid [extracellular space]
   Genes: Abca1

879. HMR 0208
   5z-tetradecenoic acid [extracellular space] <-> 5z-tetradecenoic acid [cytosol]
   Genes: Slc27a6 or Fabp3 or Slc27a1 or Cd36 or Slc27a3 or LOC100754451 or Fabp1 or Fabp7 or Fabp5 or Slc27a4 or Fabp6 or Fabp4 or Fabp12 or Fabp9

880. HMR 0211
   atp c10h12n5o13p3 [cytosol] + h2o [cytosol] + 5z-tetradecenoic acid [cytosol] -> H+ [cytosol] + phosphate [cytosol] + adp c10h12n5o10p2 [cytosol] + 5z-tetradecenoic acid [extracellular space]
   Genes: Abca1

881. HMR 0232
   7z-hexadecenoic acid [extracellular space] <-> 7z-hexadecenoic acid [cytosol]
   Genes: Slc27a6 or Fabp3 or Slc27a1 or Cd36 or Slc27a3 or LOC100754451 or Fabp1 or Fabp7 or Fabp5 or Slc27a4 or Fabp6 or Fabp4 or Fabp12 or Fabp9

882. HMR 0235
   atp c10h12n5o13p3 [cytosol] + h2o [cytosol] + 7z-hexadecenoic acid [cytosol] -> H+ [cytosol] + phosphate [cytosol] + adp c10h12n5o10p2 [cytosol] + 7z-hexadecenoic acid [extracellular space]
   Genes: Abca1

883. HMR 0240
   10z-heptadecenoic acid [extracellular space] <-> 10z-heptadecenoic acid [cytosol]
   Genes: Slc27a6 or Fabp3 or Slc27a1 or Cd36 or Slc27a3 or LOC100754451 or Fabp1 or Fabp7 or Fabp5 or Slc27a4 or Fabp6 or Fabp4 or Fabp12 or Fabp9

884. HMR 0243
   atp c10h12n5o13p3 [cytosol] + h2o [cytosol] + 10z-heptadecenoic acid [cytosol] -> H+ [cytosol] + phosphate [cytosol] + adp c10h12n5o10p2 [cytosol] + 10z-heptadecenoic acid [extracellular space]
   Genes: Abca1

885. HMR 0244
   9z-heptadecenoic acid [extracellular space] <-> 9z-heptadecenoic acid [cytosol]
   Genes: Slc27a6 or Fabp3 or Slc27a1 or Cd36 or Slc27a3 or LOC100754451 or Fabp1 or Fabp7 or Fabp5 or Slc27a4 or Fabp6 or Fabp4 or Fabp12 or Fabp9

886. HMR 0247
   atp c10h12n5o13p3 [cytosol] + h2o [cytosol] + 9z-heptadecenoic acid [cytosol] -> H+ [cytosol] + phosphate [cytosol] + adp c10h12n5o10p2 [cytosol] + 9z-heptadecenoic acid [extracellular space]
   Genes: Abca1

887. HMR 0254
   13z-octadecenoic acid [extracellular space] <-> 13z-octadecenoic acid [cytosol]
   Genes: Slc27a6 or Fabp3 or Slc27a1 or Cd36 or Slc27a3 or LOC100754451 or Fabp1 or Fabp7 or Fabp5 or Slc27a4 or Fabp6 or Fabp4 or Fabp12 or Fabp9

888. HMR 0257
   atp c10h12n5o13p3 [cytosol] + h2o [cytosol] + 13z-octadecenoic acid [cytosol] -> H+ [cytosol] + phosphate [cytosol] + adp c10h12n5o10p2 [cytosol] + 13z-octadecenoic acid [extracellular space]
   Genes: Abca1

889. HMR 0270
   7z-octadecenoic acid [extracellular space] <-> 7z-octadecenoic acid [cytosol]
   Genes: Slc27a6 or Fabp3 or Slc27a1 or Cd36 or Slc27a3 or LOC100754451 or Fabp1 or Fabp7 or Fabp5 or Slc27a4 or Fabp6 or Fabp4 or Fabp12 or Fabp9

890. HMR 0273
   atp c10h12n5o13p3 [cytosol] + h2o [cytosol] + 7z-octadecenoic acid [cytosol] -> H+ [cytosol] + phosphate [cytosol] + adp c10h12n5o10p2 [cytosol] + 7z-octadecenoic acid [extracellular space]
   Genes: Abca1

891. HMR 0278
   nonadecanoic acid [extracellular space] <-> nonadecanoic acid [cytosol]
   Genes: Slc27a6 or Fabp3 or Slc27a1 or Cd36 or Slc27a3 or LOC100754451 or Fabp1 or Fabp7 or Fabp5 or Slc27a4 or Fabp6 or Fabp4 or Fabp12 or Fabp9

892. HMR 0281
   atp c10h12n5o13p3 [cytosol] + h2o [cytosol] + nonadecanoic acid [cytosol] -> H+ [cytosol] + phosphate [cytosol] + adp c10h12n5o10p2 [cytosol] + nonadecanoic acid [extracellular space]
   Genes: Abca1

893. HMR 0288
   13z-eicosenoic acid [extracellular space] <-> 13z-eicosenoic acid [cytosol]
   Genes: Slc27a6 or Fabp3 or Slc27a1 or Cd36 or Slc27a3 or LOC100754451 or Fabp1 or Fabp7 or Fabp5 or Slc27a4 or Fabp6 or Fabp4 or Fabp12 or Fabp9

894. HMR 0291
   atp c10h12n5o13p3 [cytosol] + h2o [cytosol] + 13z-eicosenoic acid [cytosol] -> H+ [cytosol] + phosphate [cytosol] + adp c10h12n5o10p2 [cytosol] + 13z-eicosenoic acid [extracellular space]
   Genes: Abca1

895. HMR 0296
   9z-eicosenoic acid [extracellular space] <-> 9z-eicosenoic acid [cytosol]
   Genes: Slc27a6 or Fabp3 or Slc27a1 or Cd36 or Slc27a3 or LOC100754451 or Fabp1 or Fabp7 or Fabp5 or Slc27a4 or Fabp6 or Fabp4 or Fabp12 or Fabp9

896. HMR 0299
   atp c10h12n5o13p3 [cytosol] + h2o [cytosol] + 9z-eicosenoic acid [cytosol] -> H+ [cytosol] + phosphate [cytosol] + adp c10h12n5o10p2 [cytosol] + 9z-eicosenoic acid [extracellular space]
   Genes: Abca1

897. HMR 0300
   8z,11z-eicosadienoic acid [extracellular space] <-> 8z,11z-eicosadienoic acid [cytosol]
   Genes: Slc27a6 or Fabp3 or Slc27a1 or Cd36 or Slc27a3 or LOC100754451 or Fabp1 or Fabp7 or Fabp5 or Slc27a4 or Fabp6 or Fabp4 or Fabp12 or Fabp9

898. HMR 0303
   atp c10h12n5o13p3 [cytosol] + h2o [cytosol] + 8z,11z-eicosadienoic acid [cytosol] -> H+ [cytosol] + phosphate [cytosol] + adp c10h12n5o10p2 [cytosol] + 8z,11z-eicosadienoic acid [extracellular space]
   Genes: Abca1

899. HMR 0304
   5z,8z,11z-eicosatrienoic acid [extracellular space] <-> 5z,8z,11z-eicosatrienoic acid [cytosol]
   Genes: Slc27a6 or Fabp3 or Slc27a1 or Cd36 or Slc27a3 or LOC100754451 or Fabp1 or Fabp7 or Fabp5 or Slc27a4 or Fabp6 or Fabp4 or Fabp12 or Fabp9

900. HMR 0307
   atp c10h12n5o13p3 [cytosol] + h2o [cytosol] + 5z,8z,11z-eicosatrienoic acid [cytosol] -> H+ [cytosol] + phosphate [cytosol] + adp c10h12n5o10p2 [cytosol] + 5z,8z,11z-eicosatrienoic acid [extracellular space]
   Genes: Abca1

901. HMR 0308
   heneicosanoic acid [extracellular space] <-> heneicosanoic acid [cytosol]
   Genes: Slc27a6 or Fabp3 or Slc27a1 or Cd36 or Slc27a3 or LOC100754451 or Fabp1 or Fabp7 or Fabp5 or Slc27a4 or Fabp6 or Fabp4 or Fabp12 or Fabp9

902. HMR 0311
   atp c10h12n5o13p3 [cytosol] + h2o [cytosol] + heneicosanoic acid [cytosol] -> H+ [cytosol] + phosphate [cytosol] + adp c10h12n5o10p2 [cytosol] + heneicosanoic acid [extracellular space]
   Genes: Abca1

903. HMR 0322
   11z-docosenoic acid [extracellular space] <-> 11z-docosenoic acid [cytosol]
   Genes: Slc27a6 or Fabp3 or Slc27a1 or Cd36 or Slc27a3 or LOC100754451 or Fabp1 or Fabp7 or Fabp5 or Slc27a4 or Fabp6 or Fabp4 or Fabp12 or Fabp9

904. HMR 0325
   atp c10h12n5o13p3 [cytosol] + h2o [cytosol] + 11z-docosenoic acid [cytosol] -> H+ [cytosol] + phosphate [cytosol] + adp c10h12n5o10p2 [cytosol] + 11z-docosenoic acid [extracellular space]
   Genes: Abca1

905. HMR 0326
   tricosanoic acid [extracellular space] <-> tricosanoic acid [cytosol]
   Genes: Slc27a6 or Fabp3 or Slc27a1 or Cd36 or Slc27a3 or LOC100754451 or Fabp1 or Fabp7 or Fabp5 or Slc27a4 or Fabp6 or Fabp4 or Fabp12 or Fabp9

906. HMR 0329
   atp c10h12n5o13p3 [cytosol] + h2o [cytosol] + tricosanoic acid [cytosol] -> H+ [cytosol] + phosphate [cytosol] + adp c10h12n5o10p2 [cytosol] + tricosanoic acid [extracellular space]
   Genes: Abca1

907. HMR 0344
   17z-hexacosenoic acid [extracellular space] <-> 17z-hexacosenoic acid [cytosol]
   Genes: Slc27a6 or Fabp3 or Slc27a1 or Cd36 or Slc27a3 or LOC100754451 or Fabp1 or Fabp7 or Fabp5 or Slc27a4 or Fabp6 or Fabp4 or Fabp12 or Fabp9

908. HMR 0347
   atp c10h12n5o13p3 [cytosol] + h2o [cytosol] + 17z-hexacosenoic acid [cytosol] -> H+ [cytosol] + phosphate [cytosol] + adp c10h12n5o10p2 [cytosol] + 17z-hexacosenoic acid [extracellular space]
   Genes: Abca1

909. HMR 0380
   11z,14z,17z-eicosatrienoic acid [extracellular space] <-> 11z,14z,17z-eicosatrienoic acid [cytosol]
   Genes: Slc27a6 or Fabp3 or Slc27a1 or Cd36 or Slc27a3 or LOC100754451 or Fabp1 or Fabp7 or Fabp5 or Slc27a4 or Fabp6 or Fabp4 or Fabp12 or Fabp9

910. HMR 0383
   atp c10h12n5o13p3 [cytosol] + h2o [cytosol] + 11z,14z,17z-eicosatrienoic acid [cytosol] -> H+ [cytosol] + phosphate [cytosol] + adp c10h12n5o10p2 [cytosol] + 11z,14z,17z-eicosatrienoic acid [extracellular space]
   Genes: Abca1

911. HMR 0384
   13z,16z,19z-docosatrienoic acid [extracellular space] <-> 13z,16z,19z-docosatrienoic acid [cytosol]
   Genes: Slc27a6 or Fabp3 or Slc27a1 or Cd36 or Slc27a3 or LOC100754451 or Fabp1 or Fabp7 or Fabp5 or Slc27a4 or Fabp6 or Fabp4 or Fabp12 or Fabp9

912. HMR 0387
   atp c10h12n5o13p3 [cytosol] + h2o [cytosol] + 13z,16z,19z-docosatrienoic acid [cytosol] -> H+ [cytosol] + phosphate [cytosol] + adp c10h12n5o10p2 [cytosol] + 13z,16z,19z-docosatrienoic acid [extracellular space]
   Genes: Abca1

913. HMR 0388
   10z,13z,16z,19z-docosatetraenoic acid [extracellular space] <-> 10z,13z,16z,19z-docosatetraenoic acid [cytosol]
   Genes: Slc27a6 or Fabp3 or Slc27a1 or Cd36 or Slc27a3 or LOC100754451 or Fabp1 or Fabp7 or Fabp5 or Slc27a4 or Fabp6 or Fabp4 or Fabp12 or Fabp9

914. HMR 0391
   atp c10h12n5o13p3 [cytosol] + h2o [cytosol] + 10z,13z,16z,19z-docosatetraenoic acid [cytosol] -> H+ [cytosol] + phosphate [cytosol] + adp c10h12n5o10p2 [cytosol] + 10z,13z,16z,19z-docosatetraenoic acid [extracellular space]
   Genes: Abca1

915. HMR 0392
   12z,15z,18z,21z-tetracosatetraenoic acid [extracellular space] <-> 12z,15z,18z,21z-tetracosatetraenoic acid [cytosol]
   Genes: Slc27a6 or Fabp3 or Slc27a1 or Cd36 or Slc27a3 or LOC100754451 or Fabp1 or Fabp7 or Fabp5 or Slc27a4 or Fabp6 or Fabp4 or Fabp12 or Fabp9

916. HMR 0395
   atp c10h12n5o13p3 [cytosol] + h2o [cytosol] + 12z,15z,18z,21z-tetracosatetraenoic acid [cytosol] -> H+ [cytosol] + phosphate [cytosol] + adp c10h12n5o10p2 [cytosol] + 12z,15z,18z,21z-tetracosatetraenoic acid [extracellular space]
   Genes: Abca1

917. HMR 0428
   11z,14z-eicosadienoic acid [extracellular space] <-> 11z,14z-eicosadienoic acid [cytosol]
   Genes: Slc27a6 or Fabp3 or Slc27a1 or Cd36 or Slc27a3 or LOC100754451 or Fabp1 or Fabp7 or Fabp5 or Slc27a4 or Fabp6 or Fabp4 or Fabp12 or Fabp9

918. HMR 0431
   atp c10h12n5o13p3 [cytosol] + h2o [cytosol] + 11z,14z-eicosadienoic acid [cytosol] -> H+ [cytosol] + phosphate [cytosol] + adp c10h12n5o10p2 [cytosol] + 11z,14z-eicosadienoic acid [extracellular space]
   Genes: Abca1

919. HMR 0432
   13z,16z-docosadienoic acid [extracellular space] <-> 13z,16z-docosadienoic acid [cytosol]
   Genes: Slc27a6 or Fabp3 or Slc27a1 or Cd36 or Slc27a3 or LOC100754451 or Fabp1 or Fabp7 or Fabp5 or Slc27a4 or Fabp6 or Fabp4 or Fabp12 or Fabp9

920. HMR 0435
   atp c10h12n5o13p3 [cytosol] + h2o [cytosol] + 13z,16z-docosadienoic acid [cytosol] -> H+ [cytosol] + phosphate [cytosol] + adp c10h12n5o10p2 [cytosol] + 13z,16z-docosadienoic acid [extracellular space]
   Genes: Abca1

921. HMR 0436
   10z,13z,16z-docosatriynoic acid [extracellular space] <-> 10z,13z,16z-docosatriynoic acid [cytosol]
   Genes: Slc27a6 or Fabp3 or Slc27a1 or Cd36 or Slc27a3 or LOC100754451 or Fabp1 or Fabp7 or Fabp5 or Slc27a4 or Fabp6 or Fabp4 or Fabp12 or Fabp9

922. HMR 0439
   atp c10h12n5o13p3 [cytosol] + h2o [cytosol] + 10z,13z,16z-docosatriynoic acid [cytosol] -> H+ [cytosol] + phosphate [cytosol] + adp c10h12n5o10p2 [cytosol] + 10z,13z,16z-docosatriynoic acid [extracellular space]
   Genes: Abca1

923. Isochenodeoxycholic acid ABC bile acid transporter
   atp c10h12n5o13p3 [cytosol] + h2o [cytosol] + isochenodeoxycholic acid; 3beta,7alpha-dihydroxy-5beta-cholanic acid [cytosol] -> H+ [cytosol] + phosphate [cytosol] + adp c10h12n5o10p2 [cytosol] + isochenodeoxycholic acid; 3beta,7alpha-dihydroxy-5beta-cholanic acid [extracellular space]
   Genes: Abcc3 or Abcb11 or Abcc2 or Abcc4

924. Isochenodeoxycholic acid transport via sodium cotransport
   2 sodium [extracellular space] + isochenodeoxycholic acid; 3beta,7alpha-dihydroxy-5beta-cholanic acid [extracellular space] -> 2 sodium [cytosol] + isochenodeoxycholic acid; 3beta,7alpha-dihydroxy-5beta-cholanic acid [cytosol]
   Genes: Slc10a1 or Slc10a2

925. Isocholic acid ABC bile acid transporter
   atp c10h12n5o13p3 [cytosol] + h2o [cytosol] + isochenodeoxycholic acid; 3beta,7alpha,12alpha-trihydroxy-5beta-cholanic acid [cytosol] -> H+ [cytosol] + phosphate [cytosol] + adp c10h12n5o10p2 [cytosol] + isochenodeoxycholic acid; 3beta,7alpha,12alpha-trihydroxy-5beta-cholanic acid [extracellular space]
   Genes: Abcc3 or Abcb11 or Abcc2 or Abcc4

926. Isocholic acid transport via sodium cotransport
   2 sodium [extracellular space] + isochenodeoxycholic acid; 3beta,7alpha,12alpha-trihydroxy-5beta-cholanic acid [extracellular space] -> 2 sodium [cytosol] + isochenodeoxycholic acid; 3beta,7alpha,12alpha-trihydroxy-5beta-cholanic acid [cytosol]
   Genes: Slc10a1 or Slc10a2

927. Mg influx via ion channel
   magnesium [extracellular space] -> magnesium [cytosol]
   Genes: Trpm6 or Trpm7

928. magnesium efflux, sodium dependent
   sodium [extracellular space] + magnesium [cytosol] -> sodium [cytosol] + magnesium [extracellular space]
   Genes: Slc41a1

929. Transport by Pcft into the cell
   H+ [extracellular space] + 5,10-methylenetetrahydrofolate [extracellular space] -> H+ [cytosol] + 5,10-methylenetetrahydrofolate [cytosol]
   Genes: Slc46a1

930. Transport by ABCa11 into Extracellular Space
   atp c10h12n5o13p3 [cytosol] + h2o [cytosol] + 5,10-methylenetetrahydrofolate [cytosol] -> H+ [cytosol] + phosphate [cytosol] + adp c10h12n5o10p2 [cytosol] + 5,10-methylenetetrahydrofolate [extracellular space]
   Genes: Abcc1 or Abcc2 or Abcc5 or Abcg2

931. Release of Heme into the Blood
   protoheme c34h30fen4o4 [cytosol] -> protoheme c34h30fen4o4 [extracellular space]
   Genes: Slc46a1 or Flvcr1

932. heme transport
   protoheme c34h30fen4o4 [extracellular space] <-> protoheme c34h30fen4o4 [cytosol]
   Genes: Slc46a1 or Lrp1 or Slc48a1 or Flvcr1

933. phosphatidylserine flippase
   atp c10h12n5o13p3 [cytosol] + h2o [cytosol] + phosphatidylserine [extracellular space] -> H+ [cytosol] + phosphate [cytosol] + adp c10h12n5o10p2 [cytosol] + phosphatidylserine [cytosol]
   Genes: Atp8a1 or Atp10a

934. Phosphatidylserine Transport by ABCa1
   atp c10h12n5o13p3 [cytosol] + h2o [cytosol] + phosphatidylserine [cytosol] -> H+ [cytosol] + phosphate [cytosol] + adp c10h12n5o10p2 [cytosol] + phosphatidylserine [extracellular space]
   Genes: Abca1

935. Extracellular Transport of Sphingomyeline, Active Transport
   atp c10h12n5o13p3 [cytosol] + h2o [cytosol] + sphingomyelin betaine [cytosol] -> H+ [cytosol] + phosphate [cytosol] + adp c10h12n5o10p2 [cytosol] + sphingomyelin betaine [extracellular space]
   Genes: Abcb1 or Abcc1

936. SameRxns124
   sphingomyelin betaine [extracellular space] <-> sphingomyelin betaine [cytosol]

937. Ursocholic acid ABC bile acid transporter
   atp c10h12n5o13p3 [cytosol] + h2o [cytosol] + ursocholic acid; 3alpha,7beta,12alpha-trihydroxy-5beta-cholan-24-oic acid; 3alpha,7beta,12alpha-trihydroxy-5beta-cholanic acid; 7beta-hydroxyisocholic acid; 7-epicholic acid [cytosol] -> H+ [cytosol] + phosphate [cytosol] + adp c10h12n5o10p2 [cytosol] + ursocholic acid; 3alpha,7beta,12alpha-trihydroxy-5beta-cholan-24-oic acid; 3alpha,7beta,12alpha-trihydroxy-5beta-cholanic acid; 7beta-hydroxyisocholic acid; 7-epicholic acid [extracellular space]
   Genes: Abcc3 or Abcb11 or Abcc2 or Abcc4

938. Ursocholic acid transport via sodium cotransport
   2 sodium [extracellular space] + ursocholic acid; 3alpha,7beta,12alpha-trihydroxy-5beta-cholan-24-oic acid; 3alpha,7beta,12alpha-trihydroxy-5beta-cholanic acid; 7beta-hydroxyisocholic acid; 7-epicholic acid [extracellular space] -> 2 sodium [cytosol] + ursocholic acid; 3alpha,7beta,12alpha-trihydroxy-5beta-cholan-24-oic acid; 3alpha,7beta,12alpha-trihydroxy-5beta-cholanic acid; 7beta-hydroxyisocholic acid; 7-epicholic acid [cytosol]
   Genes: Slc10a1 or Slc10a2

939. Zinc (Zn2+)-Iron (Fe2+) Permease (ZIP), TCDB:2.A.55.2.3
   H+ [extracellular space] + zinc [extracellular space] -> H+ [cytosol] + zinc [cytosol]
   Genes: Slc39a12 or Slc39a4 or Slc30a8 or Slc30a10 or Slc39a13 or Slc39a8 or Slc39a14 or Slc11a1 or Slc39a9 or Slc39a6 or Slc39a5 or Slc39a3 or Slc39a11 or Slc39a10 or Slc39a1 or Slc30a9

940. Zinc extracellular transport
   zinc [cytosol] -> zinc [extracellular space]
   Genes: Slc30a4 or Slc30a1